Gut microbiome atlas model msp_0032: Reactions with no subsystem (part 3 of 3)
Organism: Alistipes onderdonkii (metagenomic species pangenome msp_0032)
590 reactions.

- H2O + two linked disacharide pentapeptide and tripeptide murein units (uncrosslinked, middle of chain) <-> D-Alanine + two linked disacharide tetrapeptide and tripeptide murein units (uncrosslinked, middle of chain) in the cytosol. murein D,D-carboxypeptidase (murein5p3p) (periplasm) (EC 3.4.16.4), no gene assigned.
- H2O + two linked disacharide tetrapeptide murein units (uncrosslinked, middle of chain) <-> D-Alanine + two linked disacharide tetrapeptide and tripeptide murein units (uncrosslinked, middle of chain) in the cytosol. murein L,D-carboxypeptidase (murein4p4p) (periplasm) (EC 3.4.17.13), no gene assigned.
- H2O + two linked disacharide tetrapeptide and tripeptide murein units (uncrosslinked, middle of chain) <-> D-Alanine + two linked disacharide tripeptide murein units (uncrosslinked, middle of chain) in the cytosol. murein L,D-carboxypeptidase (murein4p3p) (periplasm) (EC 3.4.17.13), no gene assigned.
- H2O + two disacharide linked murein units, pentapeptide crosslinked tetrapeptide (A2pm->D-ala) (middle of chain) <-> two linked disacharide pentapeptide and tetrapeptide murein units (uncrosslinked, middle of chain) in the cytosol. murein D,D-endopeptidase (murein5px4p) (periplasm), no gene assigned.
- H2O + 5'-Ribonucleotide -> Phosphate + H+ + Ribonucleoside in the cytosol. 5'-ribonucleotide phosphohydrolase (EC 3.1.3.5), no gene assigned.
- H2O + Dinucleotide -> 2 Mononucleotide in the cytosol. Dinucleotide nucleotidohydrolase (EC 3.6.1.9), no gene assigned.
- NADH + NH3 + 2-Oxo acid -> H2O + NAD + alpha-Amino acid in the cytosol. rxn05778 (EC 1.4.1.1, 1.4.1.2, 1.4.1.3, 1.4.1.4, 1.4.1.5, 1.4.1.7, 1.4.1.8, 1.4.1.9, 1.4.1.10, 1.4.1.12, 1.4.1.15, 1.4.1.19, 1.4.1.20), no gene assigned.
- NADPH + NH3 + 2-Oxo acid -> H2O + NADP + alpha-Amino acid in the cytosol. rxn05779 (EC 1.4.1.1, 1.4.1.2, 1.4.1.3, 1.4.1.4, 1.4.1.5, 1.4.1.7, 1.4.1.8, 1.4.1.9, 1.4.1.10, 1.4.1.12, 1.4.1.15, 1.4.1.19, 1.4.1.20), no gene assigned.
- H2O + NAD + RCHO -> NADH + Carboxylic acid + 2 H+ in the cytosol. Aldehyde:NAD+ oxidoreductase (EC 1.2.1.3), no gene assigned.
- H2O + 3-Acylpyruvate -> Pyruvate + Carboxylic acid + H+ in the cytosol. 3-Acylpyruvate acylhydrolase (EC 3.7.1.5), no gene assigned.
- NADH + H+ + Ketone -> NAD + Secondary alcohol in the cytosol. Secondary_alcohol:NAD+ oxidoreductase (EC 1.1.1.1), no gene assigned.
- H2O + Phosphate monoester -> Phosphate + Alcohol + H+ in the cytosol. Orthophosphoric-monoester phosphohydrolase (alkaline optimum) (EC 3.1.3.1, 3.1.3.2), no gene assigned.
- H2O + Carboxylic ester -> Carboxylic acid + Alcohol + H+ in the cytosol. Carboxylic-ester hydrolase (EC 3.1.1.1), no gene assigned.
- 2 S-Adenosyl-L-methionine + S + Dethiobiotin -> 2 L-Methionine + BIOT + 2 5'-Deoxyadenosine in the cytosol. Dethiobiotin:sulfur sulfurtransferase (EC 2.8.1.6), no gene assigned.
- 2 NADH + H+ + L-Histidine -> H2O + 2 NAD + L-Histidinal in the cytosol. L-Histidinal:NAD+ oxidoreductase (EC 1.1.1.23), no gene assigned.
- 2 H2O + Lecithin -> 2 Carboxylic acid + 2 H+ + Glycerophosphocholine in the cytosol. 2-Lysophosphatidylcholine acylhydrolase (EC 3.1.1.5), no gene assigned.
- H2O + Lecithin -> Carboxylic acid + H+ + 2-Lysolecithin in the cytosol. Phosphatidylcholine 2-acylhydrolase (EC 3.1.1.4), no gene assigned.
- H2O + Triglyceride -> Carboxylic acid + H+ + 1,2-Diacyl-sn-glycerol in the cytosol. triacylglycerol acylhydrolase (EC 3.1.1.3, 3.1.1.34, 3.1.1.79), no gene assigned.
- H2O + 1,2-Diacyl-sn-glycerol -> Carboxylic acid + H+ + 2-Glyceride in the cytosol. 1,2-Diacyl-sn-glycerol acylhydrolase (EC 3.1.1.3), no gene assigned.
- 1-Phosphatidyl-myo-inositol <-> D-myo-Inositol 1,2-cyclic phosphate + 1,2-Diacyl-sn-glycerol in the cytosol. 1-Phosphatidyl-D-myo-inositol inositolphosphohydrolase (EC 4.6.1.13), no gene assigned.
- NADH + H+ + trans-2,3-Dehydroacyl-[acyl-carrier protein] -> NAD + Acyl-[acyl-carrier protein] in the cytosol. acyl-[acyl-carrier-protein]:NAD+ oxidoreductase (EC 1.3.1.9), no gene assigned.
- NADPH + H+ + trans-2,3-Dehydroacyl-[acyl-carrier protein] -> NADP + Acyl-[acyl-carrier protein] in the cytosol. Acyl-[acyl-carrier protein]:NADP+ oxidoreductase (A-specific) (EC 1.3.1.10, 1.3.1.39), no gene assigned.
- NADH + H+ + Q -> NAD + QH2 in the cytosol. NADH:ubiquinone oxidoreductase (EC 1.6.5.3), no gene assigned.
- H2O + 1-Haloalkane <-> H+ + 1-Alcohol + Halide in the cytosol. 1-Haloalkane halidohydrolase (EC 3.8.1.5), no gene assigned.
- H2O + (S)-2-Haloacid <-> 2 H+ + Halide + (R)-2-Hydroxyacid in the cytosol. (S)-2-haloacid halidohydrolase (EC 3.8.1.2, 3.8.1.10), no gene assigned.
- ADP + H+ + Protein N-pros-phosphohistidine -> ATP + Protein histidine in the cytosol. ATP:protein-L-histidine N(pi)-phosphotransferase (EC 2.7.13.1), no gene assigned.
- 2 O2 + 2 3-Hydroxyanthranilate -> 2 H2O2 + 2 H+ + Cinnavalininate in the cytosol. Hydorogen-peroxide:hydrogen-peroxide oxidoreductase (EC 1.11.1.6), no gene assigned.
- N-Acyl-D-mannosamine 6-phosphate <-> N-Acyl-D-glucosamine 6-phosphate in the cytosol. N-Acyl-D-glucosamine 6-phosphate 2-epimerase (EC 5.1.3.9), no gene assigned.
- UDP-galactose + beta-D-Galactosyl-1,4-N-acetyl-D-glucosaminyl-R <-> UDP + alpha-D-Galactosyl-1,3-beta-D-galactosyl-1,4-N-acetyl-D- glucosaminyl-R in the cytosol. UDPgalactose:beta-D-galactosyl-1,4-N-acetyl-D-glucosaminide (EC 2.4.1.87), no gene assigned.
- S-Adenosyl-L-methionine + DNA adenine -> S-Adenosyl-homocysteine + H+ + DNA 6-methylaminopurine in the cytosol. rxn06285 (EC 2.1.1.72), no gene assigned.
- S-Adenosyl-L-methionine + DNA cytosine -> S-Adenosyl-homocysteine + H+ + DNA N4-methylcytosine in the cytosol. S-Adenosyl-L-methionine:DNA-cytosine N-methyltransferase (EC 2.1.1.113), no gene assigned.
- tRNA uridine -> tRNA pseudouridine in the cytosol. tRNA-uridine uracilmutase (EC 5.4.99.12), no gene assigned.
- H2O + Plasmenylcholine -> H+ + 1-Alkenylglycerophosphocholine + Alkanate in the cytosol. Plasmenylcholine 2-acylhydrolase (EC 3.1.1.4), no gene assigned.
- H2O + 1-Alkenylglycerophosphocholine -> H+ + Glycerophosphocholine + Alkenate in the cytosol. 1-(1-Alkenyl)-sn-glycero-3-phosphocholine acylhydrolase (EC 3.1.1.5), no gene assigned.
- H2O + alpha-L-Fucoside -> Alcohol + L-Fucose in the cytosol. alpha-L-fucoside fucohydrolase (EC 3.2.1.51), no gene assigned.
- (R)-3-Hydroxyacyl-CoA <-> H2O + cis-2,3-Dehydroacyl-CoA in the cytosol. (3R)-3-Hydroxyacyl-CoA hydro-lyase (EC 4.2.1.17), no gene assigned.
- H2O + 6-Phospho-beta-D-galactoside -> Alcohol + 6-Phospho-D-galactose in the cytosol. 6-Phospho-beta-D-galactoside 6-phosphogalactohydrolase (EC 3.2.1.85), no gene assigned.
- S-Adenosyl-L-methionine + Phospholipid olefinic fatty acid -> S-Adenosyl-homocysteine + H+ + Phospholipid cyclopropane fatty acid in the cytosol. S-Adenosyl-L-methionine:unsaturated-phospholipid methyltransferase (EC 2.1.1.79), no gene assigned.
- H2O + GM3 -> Neu5Ac + LacCer in the cytosol. rxn06394 (EC 3.2.1.18), no gene assigned.
- NADPH + H+ + R-CO-R' -> NADP + R-CHOH-R' in the cytosol. R-CHOH-R':NADP+ oxidoreductase (EC 1.1.1.184), no gene assigned.
- ATP + NH3 + Diphthine -> ADP + Phosphate + H+ + Diphthamide in the cytosol. Diphthine:ammonia ligase (ADP-forming) (EC 6.3.2.22), no gene assigned.
- Base Q + tRNA guanine -> H+ + Guanine + tRNA queuine in the cytosol. tRNA-guanine:queuine tRNA-ribosyltransferase (EC 2.4.2.29), no gene assigned.
- NAD + Protein dithiol -> NADH + H+ + Protein disulfide in the cytosol. NADH:protein-disulfide oxidoreductase (EC 1.8.1.8), no gene assigned.
- NADP + Protein dithiol <-> NADPH + H+ + Protein disulfide in the cytosol. NADPH:protein-disulfide oxidoreductase (EC 1.8.1.8), no gene assigned.
- UDP-glucose + (Glycerophosphate)n <-> UDP + alpha-D-Glucosylpoly(glycerol phosphate) in the cytosol. UDPglucose:poly(glycerol-phosphate) alpha-D-glucosyltransferase (EC 2.4.1.52), no gene assigned.
- H2O + S-(2-Hydroxyacyl)glutathione -> GSH + 2-Hydroxy carboxylate in the cytosol. S-(2-Hydroxyacyl)glutathione hydrolase (EC 3.1.2.6), no gene assigned.
- H2O + N-Substituted aminoacyl-tRNA -> H+ + tRNA + N-Substituted amino acid in the cytosol. Aminoacyl-tRNA aminoacylhydrolase (EC 3.1.1.29), no gene assigned.
- H2O + DGDG -> Galactose + MGDG in the cytosol. Digalactosyl-diacylglycerol galactohydrolase (EC 3.2.1.22), no gene assigned.
- Lecithin + Retinol-(cellular-retinol-binding-protein) <-> 3-Lysolecithin + Retinyl-ester-(cellular-retinol-binding-protein) in the cytosol. Phosphatidylcholine:retinol-(cellular-retinol-binding-protein) (EC 2.3.1.135), no gene assigned.
- H2O + 3-Lysolecithin -> Carboxylic acid + H+ + Glycerophosphocholine in the cytosol. 2-Acyl-sn-glycero-3-phosphocholine acylhydrolase (EC 3.1.1.5), no gene assigned.
- H2O + GD1a -> Neu5Ac + GM1 in the cytosol. rxn06760 (EC 3.2.1.18), no gene assigned.
- H2O + GM1 -> Galactose + GM2 in the cytosol. D-Galactosyl-N-acetyl-D-galactosaminyl-(N-acetylneuraminyl)-D- (EC 3.2.1.23), no gene assigned.
- H2O + GM2 -> Neu5Ac + GA2 in the cytosol. rxn06752 (EC 3.2.1.18), no gene assigned.
- H2O + Cyanoglycoside -> D-Glucose + Cyanohydrin in the cytosol. Cyanoglycoside glucohydrolase (EC 3.2.1.21), no gene assigned.
- cis-3-Chloro-2-propene-1-ol -> 2 H+ + cis-3-Chloroallyl aldehyde in the cytosol. rxn06889 (EC 1.1.1.1), no gene assigned.
- H2O + Formyl-L-methionyl peptide <-> Formate + H+ + Methionyl peptide in the cytosol. Formyl-L-methionyl peptide amidohydrolase (EC 3.5.1.88), no gene assigned.
- 2 H+ + O2- + Reduced rubredoxin <-> H2O2 + Oxidized rubredoxin in the cytosol. rubredoxin:superoxide oxidoreductase (EC 1.15.1.2), no gene assigned.
- H2O + Amide -> NH3 + Carboxylic acid in the cytosol. rxn07056 (EC 3.5.1.1, 3.5.1.2, 3.5.1.3, 3.5.1.4, 3.5.1.5, 3.5.1.6, 3.5.1.12, 3.5.1.19, 3.5.1.20, 3.5.1.29, 3.5.1.30, 3.5.1.35, 3.5.1.38, 3.5.1.42, 3.5.1.43, 3.5.1.44), no gene assigned.
- UDPglucuronate + N-Acetyl-beta-D-galactosaminyl-(1->4)-beta-D- glucuronosylproteoglycan <-> UDP + beta-D-Glucuronosyl-(1->3)-N-acetyl-beta-D-galactosaminyl-(1->4)- beta-D-glucuronosylproteoglycan in the cytosol. alpha-D-glucuronate:N-acetyl-beta-D-galactosaminyl-(1->4)-beta-D- (EC 2.4.1.226), no gene assigned.
- NADH + H+ + Chinone -> NAD + Quinol in the cytosol. NADH:quinone oxidoreductase (EC 1.6.5.2), no gene assigned.
- 2 GTP <-> 2 PPi + cdiGMP in the cytosol. rxn07846 (EC 4.6.1.-), no gene assigned.
- NADPH + H+ + Acetoacetyl-ACP -> NADP + (R)-3-Hydroxyacyl-[acyl-carrier protein] in the cytosol. 3-oxoacyl-[acyl-carrier-protein] reductase (n-C4:0) (EC 1.1.1.100), no gene assigned.
- H+ + Malonyl-acyl-carrierprotein- + cis-dec-3-enoyl-[acyl-carrier protein] -> CO2 + ACP + 3-oxo-cis-dodec-5-enoyl-[acyl-carrier protein] in the cytosol. 3-oxoacyl-[acyl-carrier-protein] synthase (n-C12:1) (EC 2.3.1.41), no gene assigned.
- NADPH + H+ + 3-oxo-cis-dodec-5-enoyl-[acyl-carrier protein] -> NADP + (R)-3-hydroxy-cis-dodec-5-enoyl-[acyl-carrier protein] in the cytosol. 3-oxoacyl-[acyl-carrier-protein] reductase (n-C12:1) (EC 1.1.1.100), no gene assigned.
- H+ + Malonyl-acyl-carrierprotein- + Palmitoyl-ACP -> CO2 + ACP + 3-Oxooctadecanoyl-[acyl-carrier protein] in the cytosol. 3-oxoacyl-[acyl-carrier-protein] synthase (n-C18:0) (EC 2.3.1.41), no gene assigned.
- NADPH + H+ + 3-Oxooctadecanoyl-[acyl-carrier protein] -> NADP + R-3-Hydroxyoctadecanoyl-acyl-carrierprotein- in the cytosol. 3-oxoacyl-[acyl-carrier-protein] reductase (n-C18:0) (EC 1.1.1.100), no gene assigned.
- H2O + Arbutin-6P -> D-glucose-6-phosphate + Quinol in the cytosol. Arbutin 6-phosphate glucohydrolase (EC 3.2.1.86), no gene assigned.
- S-Adenosyl-L-methionine + S + Dethiobiotin -> L-Methionine + H+ + BIOT + 5'-Deoxyadenosine in the cytosol. Biotin synthase (EC 2.8.1.6), no gene assigned.
- NADH + H+ + trans-3-cis-5-dodecenoyl-[acyl-carrier protein] -> NAD + cis-dodec-5-enoyl-[acyl-carrier protein] in the cytosol. enoyl-[acyl-carrier-protein] reductase (NADH) (n-C12:1) (EC 1.3.1.9), no gene assigned.
- H+ + Malonyl-acyl-carrierprotein- + cis-dodec-5-enoyl-[acyl-carrier protein] -> CO2 + ACP + 3-oxo-cis-myristol-7-eoyl-[acyl-carrier protein] in the cytosol. 3-oxoacyl-[acyl-carrier-protein] synthase (n-C14:1) (EC 2.3.1.41), no gene assigned.
- NADPH + H+ + 3-oxo-cis-myristol-7-eoyl-[acyl-carrier protein] -> NADP + (R)-3-hydroxy-cis-myristol-7-eoyl-[acyl-carrier protein] in the cytosol. 3-oxoacyl-[acyl-carrier-protein] reductase (n-C14:1) (EC 1.1.1.100), no gene assigned.
- NADPH + H+ + trans-3-cis-5-dodecenoyl-[acyl-carrier protein] -> NADP + cis-dodec-5-enoyl-[acyl-carrier protein] in the cytosol. enoyl-[acyl-carrier-protein] reductase (NADPH) (n-C12:1) (EC 1.3.1.10), no gene assigned.
- NADH + H+ + trans-3-cis-7-myristoleoyl-[acyl-carrier protein] -> NAD + Tetradecenoyl-ACP in the cytosol. enoyl-[acyl-carrier-protein] reductase (NADH) (n-C14:1) (EC 1.3.1.9), no gene assigned.
- H+ + Malonyl-acyl-carrierprotein- + Tetradecenoyl-ACP -> CO2 + ACP + 3-oxo-cis-palm-9-eoyl-[acyl-carrier protein] in the cytosol. 3-oxoacyl-[acyl-carrier-protein] synthase (n-C16:1) (EC 2.3.1.41), no gene assigned.
- NADPH + H+ + 3-oxo-cis-palm-9-eoyl-[acyl-carrier protein] -> NADP + (R)-3-hydroxy-cis-palm-9-eoyl-[acyl-carrier protein] in the cytosol. 3-oxoacyl-[acyl-carrier-protein] reductase (n-C16:1) (EC 1.1.1.100), no gene assigned.
- NADPH + H+ + trans-3-cis-7-myristoleoyl-[acyl-carrier protein] -> NADP + Tetradecenoyl-ACP in the cytosol. enoyl-[acyl-carrier-protein] reductase (NADPH) (n-C14:1) (EC 1.3.1.10), no gene assigned.
- NADH + H+ + trans-3-cis-9-palmitoleoyl-[acyl-carrier protein] -> NAD + Hexadecenoyl-ACP in the cytosol. enoyl-[acyl-carrier-protein] reductase (NADH) (n-C16:1) (EC 1.3.1.9), no gene assigned.
- H+ + Malonyl-acyl-carrierprotein- + Hexadecenoyl-ACP -> CO2 + ACP + 3-oxo-cis-vacc-11-enoyl-[acyl-carrier protein] in the cytosol. 3-oxoacyl-[acyl-carrier-protein] synthase (n-C18:1) (EC 2.3.1.41), no gene assigned.
- NADPH + H+ + 3-oxo-cis-vacc-11-enoyl-[acyl-carrier protein] -> NADP + (R)-3-hydroxy-cis-vacc-11-enoyl-[acyl-carrier protein] in the cytosol. 3-oxoacyl-[acyl-carrier-protein] reductase (n-C18:1) (EC 1.1.1.100), no gene assigned.
- NADPH + H+ + trans-3-cis-9-palmitoleoyl-[acyl-carrier protein] -> NADP + Hexadecenoyl-ACP in the cytosol. enoyl-[acyl-carrier-protein] reductase (NADPH) (n-C16:1) (EC 1.3.1.10), no gene assigned.
- NADH + H+ + trans-octadec-2-enoyl-[acyl-carrier protein] -> NAD + Octadecanoyl-ACP in the cytosol. enoyl-[acyl-carrier-protein] reductase (NADH) (n-C18:0) (EC 1.3.1.9), no gene assigned.
- NADPH + H+ + trans-octadec-2-enoyl-[acyl-carrier protein] -> NADP + Octadecanoyl-ACP in the cytosol. enoyl-[acyl-carrier-protein] reductase (NADPH) (n-C18:0) (EC 1.3.1.10), no gene assigned.
- NADH + H+ + trans-3-cis-11-vacceoyl-[acyl-carrier protein] -> NAD + Octadecenoyl-ACP in the cytosol. enoyl-[acyl-carrier-protein] reductase (NADH) (n-C18:1) (EC 1.3.1.9), no gene assigned.
- NADPH + H+ + trans-3-cis-11-vacceoyl-[acyl-carrier protein] -> NADP + Octadecenoyl-ACP in the cytosol. enoyl-[acyl-carrier-protein] reductase (NADPH) (n-C18:1) (EC 1.3.1.10), no gene assigned.
- H2O + (2E)-Octadecenoyl-CoA -> (S)-3-Hydroxyoctadecanoyl-CoA in the cytosol. 3-hydroxyacyl-CoA dehydratase (3-hydroxyoctadecanoyl-CoA) (EC 4.2.1.17), no gene assigned.
- ATP + CoA + H+ + Decanoate -> PPi + AMP + Decanoyl-CoA in the cytosol. fatty-acid-CoA ligase (decanoate transport via vectoral Co-A coupling) (EC 6.2.1.3), no gene assigned.
- ATP + CoA + H+ + Hexanoate -> PPi + AMP + Hexanoyl-CoA in the cytosol. fatty-acid-CoA ligase (hexanoate transport via vectoral Co-A coupling) (EC 6.2.1.3), no gene assigned.
- ATP + CoA + H+ + octanoate -> PPi + AMP + Octanoyl-CoA in the cytosol. fatty-acid-CoA ligase (octanoate transport via vectoral Co-A coupling) (EC 6.2.1.3), no gene assigned.
- H2O + Glycerophosphoserine -> L-Serine + Glycerol-3-phosphate in the cytosol. Glycerophosphodiester phosphodiesterase (Glycerophosphoserine) (EC 3.1.4.46), no gene assigned.
- ADP-L-glycero-D-manno-heptose + glucosyl-glucosyl-galactosyl-glucosyl-inner core oligosaccharide lipid A <-> ADP + core oligosaccharide lipid A in the cytosol. heptosyltransferase IV (LPS core synthesis) (EC 2.4.1.56), no gene assigned.
- H2O + 2-dodecanoyl-sn-glycerol 3-phosphate -> H+ + Glycerol-3-phosphate + ddca in the cytosol. Lysophospholipase L2 (2-acylglycerophosphotidate, n-C12:0) (EC 3.1.1.5), no gene assigned.
- H2O + 2-tetradecanoyl-sn-glycerol 3-phosphate -> H+ + Glycerol-3-phosphate + Myristic acid in the cytosol. Lysophospholipase L2 (2-acylglycerophosphotidate, n-C14:0) (EC 3.1.1.5), no gene assigned.
- H2O + 2-tetradec-7-enoyl-sn-glycerol 3-phosphate -> H+ + Glycerol-3-phosphate + tetradecenoate in the cytosol. Lysophospholipase L2 (2-acylglycerophosphotidate, n-C14:1) (EC 3.1.1.5), no gene assigned.
- H2O + 2-hexadecanoyl-sn-glycerol 3-phosphate -> H+ + Glycerol-3-phosphate + Palmitate in the cytosol. Lysophospholipase L2 (2-acylglycerophosphotidate, n-C16:0) (EC 3.1.1.5), no gene assigned.
- H2O + 2-hexadec-9-enoyl-sn-glycerol 3-phosphate -> H+ + Glycerol-3-phosphate + hexadecenoate in the cytosol. Lysophospholipase L2 (2-acylglycerophosphotidate, n-C16:1) (EC 3.1.1.5), no gene assigned.
- H2O + 2-octadecanoyl-sn-glycerol 3-phosphate -> H+ + Glycerol-3-phosphate + ocdca in the cytosol. Lysophospholipase L2 (2-acylglycerophosphotidate, n-C18:0) (EC 3.1.1.5), no gene assigned.
- H2O + 2-octadec-11-enoyl-sn-glycerol 3-phosphate -> H+ + Glycerol-3-phosphate + octadecenoate in the cytosol. Lysophospholipase L2 (2-acylglycerophosphotidate, n-C18:1) (EC 3.1.1.5), no gene assigned.
- H2O + 2-Acyl-sn-glycero-3-phosphoethanolamine dodecanoyl -> H+ + Glycerophosphoethanolamine + ddca in the cytosol. Lysophospholipase L2 (2-acylglycerophosphoethanolamine, n-C12:0) (EC 3.1.1.5), no gene assigned.
- H2O + 2-Acyl-sn-glycero-3-phosphoethanolamine tetradecanoyl -> H+ + Glycerophosphoethanolamine + Myristic acid in the cytosol. Lysophospholipase L2 (2-acylglycerophosphoethanolamine, n-C14:0) (EC 3.1.1.5), no gene assigned.
- H2O + 2-Acyl-sn-glycero-3-phosphoethanolamine tetradec-7-enoyl -> H+ + Glycerophosphoethanolamine + tetradecenoate in the cytosol. Lysophospholipase L2 (2-acylglycerophosphoethanolamine, n-C14:1) (EC 3.1.1.5), no gene assigned.
- H2O + 2-Acyl-sn-glycero-3-phosphoethanolamine (n-C16:0) -> H+ + Palmitate + Glycerophosphoethanolamine in the cytosol. Lysophospholipase L2 (2-acylglycerophosphoethanolamine, n-C16:0) (EC 3.1.1.5), no gene assigned.
- H2O + 2-Acyl-sn-glycero-3-phosphoethanolamine hexadec-9-enoyl -> H+ + Glycerophosphoethanolamine + hexadecenoate in the cytosol. Lysophospholipase L2 (2-acylglycerophosphoethanolamine, n-C16:1) (EC 3.1.1.5), no gene assigned.
- H2O + 2-Acyl-sn-glycero-3-phosphoethanolamine (n-C18:0) -> H+ + Glycerophosphoethanolamine + ocdca in the cytosol. Lysophospholipase L2 (2-acylglycerophosphoethanolamine, n-C18:0) (EC 3.1.1.5), no gene assigned.
- H2O + 2-Acyl-sn-glycero-3-phosphoethanolamine octadec-11-enoyl -> H+ + Glycerophosphoethanolamine + octadecenoate in the cytosol. Lysophospholipase L2 (2-acylglycerophosphoethanolamine, n-C18:1) (EC 3.1.1.5), no gene assigned.
- H2O + 2-Acyl-sn-glycero-3-phosphoglycerol dodecanoyl -> H+ + ddca + Glycerophosphoglycerol in the cytosol. Lysophospholipase L2 (2-acylglycerophosphoglycerol, n-C12:0) (EC 3.1.1.5), no gene assigned.
- H2O + 2-Acyl-sn-glycero-3-phosphoglycerol tetradecanoyl -> H+ + Glycerophosphoglycerol + Myristic acid in the cytosol. Lysophospholipase L2 (2-acylglycerophosphoglycerol, n-C14:0) (EC 3.1.1.5), no gene assigned.
- H2O + 2-Acyl-sn-glycero-3-phosphoglycerol tetradec-7-enoyl -> H+ + Glycerophosphoglycerol + tetradecenoate in the cytosol. Lysophospholipase L2 (2-acylglycerophosphoglycerol, n-C14:1) (EC 3.1.1.5), no gene assigned.
- H2O + 2-Acyl-sn-glycero-3-phosphoglycerol hexadecanoyl -> H+ + Palmitate + Glycerophosphoglycerol in the cytosol. Lysophospholipase L2 (2-acylglycerophosphoglycerol, n-C16:0) (EC 3.1.1.5), no gene assigned.
- H2O + 2-Acyl-sn-glycero-3-phosphoglycerol hexadec-9-enoyl -> H+ + Glycerophosphoglycerol + hexadecenoate in the cytosol. Lysophospholipase L2 (2-acylglycerophosphoglycerol, n-C16:1) (EC 3.1.1.5), no gene assigned.
- H2O + 2-Acyl-sn-glycero-3-phosphoglycerol octadecanoyl -> H+ + ocdca + Glycerophosphoglycerol in the cytosol. Lysophospholipase L2 (2-acylglycerophosphoglycerol, n-C18:0) (EC 3.1.1.5), no gene assigned.
- H2O + 2-Acyl-sn-glycero-3-phosphoglycerol octadec-11-enoyl -> H+ + Glycerophosphoglycerol + octadecenoate in the cytosol. Lysophospholipase L2 (2-acylglycerophosphoglycerol, n-C18:1) (EC 3.1.1.5), no gene assigned.
- ATP + L-Lysine + H+ + tRNA(Lys) -> PPi + AMP + L-Lysine-tRNA (Lys) in the cytosol. Lysyl-tRNA synthetase (EC 6.1.1.6), no gene assigned.
- H2O + two disacharide linked murein units, pentapeptide crosslinked tetrapeptide (A2pm->D-ala) (middle of chain) <-> Ala-Ala + two disacharide linked murein units, tripeptide crosslinked tetrapeptide (A2pm->D-ala) (middle of chain) in the cytosol. murein L,D-carboxypeptidase (murein5px4p) (periplasm) (EC 3.4.17.13), no gene assigned.
- H2O + two linked disacharide pentapeptide murein units (uncrosslinked, middle of chain) <-> Ala-Ala + two linked disacharide pentapeptide and tripeptide murein units (uncrosslinked, middle of chain) in the cytosol. murein L,D-carboxypeptidase (murein5p5p) (periplasm) (EC 3.4.17.13), no gene assigned.
- H2O + two disacharide linked murein units, pentapeptide corsslinked tripeptide (A2pm->A2pm) (middle of chain) <-> Ala-Ala + two disacharide linked murein units, tripeptide crosslinked tripeptide (A2pm->A2pm) (middle of chain) in the cytosol. murein L,D-carboxypeptidase (murein5px3p) (periplasm) (EC 3.4.17.13), no gene assigned.
- H2O + dIMP -> Phosphate + H+ + Deoxyinosine in the cytosol. 5'-nucleotidase (dIMP) (EC 3.1.3.5), no gene assigned.
- H2O + GTP -> H+ + Guanosine + Triphosphate in the cytosol. Nucleoside triphosphate tripolyhydrolase (EC 3.1.5.1), no gene assigned.
- 3-phosphoadenylylsulfate + glutaredoxin (reduced) -> Adenosine 3-5-bisphosphate + Sulfite + glutaredoxin (oxidized) in the cytosol. phosphoadenylyl-sulfate reductase (glutaredoxin) (EC 1.8.4.8), no gene assigned.
- H2O + Adenosine 3-5-bisphosphate -> Phosphate + AMP + H+ in the cytosol. Adenosine 3',5'-bisphosphate 3'(2')-phosphohydrolase (EC 3.1.3.7), no gene assigned.
- H2O + UDP-N-acetylglucosamine -> UMP + N-Acetyl-D-glucosamine1-phosphate in the cytosol. UDP-N-acetyl-D-glucosamine pyrophosphohydrolase (periplasm) (EC 3.6.1.45), no gene assigned.
- H2O + N-Acetyl-D-glucosamine1-phosphate -> Phosphate + H+ + N-Acetyl-D-glucosamine in the cytosol. N-acetyl-D-glucosamine 1-phosphatase (periplasm) (EC 3.1.3.10), no gene assigned.
- H2O + UDP-galactose -> UMP + D-Galactose 1-phosphate in the cytosol. UDPgalactose pyrophosphohydrolase (EC 3.6.1.45), no gene assigned.
- H2O + D-Galactose 1-phosphate -> Phosphate + H+ + Galactose in the cytosol. D-galactose 1-phosphatase (EC 3.1.3.10), no gene assigned.
- H2O + UDPglucuronate -> UMP + D-Glucuronate 1-phosphate in the cytosol. UDP-D-glucuronate pyrophosphohydrolase (periplasm) (EC 3.6.1.45), no gene assigned.
- NADH + H+ + L-Sorbose -> NAD + D-Gulitol in the cytosol. L-sorbitol dehydrogenase (L-sorbose-producing) (EC 1.1.1.14), no gene assigned.
- Amylose <-> Glycogen in the cytosol. 1,4-alpha-glucan branching enzyme (EC 2.4.1.18), no gene assigned.
- Phosphate + H+ + Glycogen <-> Glucose-1-phosphate + glycogen(n-1) in the cytosol. cpd00155 phosphorylase (EC 2.4.1.1), no gene assigned.
- Phosphate + H+ + branching glycogen <-> Glucose-1-phosphate + glycogen(n-1)branch in the cytosol. glycogen phosphorylase (EC 2.4.1.1), no gene assigned.
- ADPglucose + glycogen(n-1) <-> ADP + Glycogen in the cytosol. glycogen synthase (ADPGlc) (EC 2.4.1.21), no gene assigned.
- Glycogen <-> branching glycogen in the cytosol. 1,4-alpha-glucan branching enzyme (glycogen -> bglycogen) (EC 2.4.1.18), no gene assigned.
- UDP-glucose + glycogen(n-1) <-> UDP + Glycogen in the cytosol. glycogen synthase (UDPGlc) (EC 2.4.1.11), no gene assigned.
- NADH + L-Glutamyl 5-phosphate <-> NAD + Phosphate + L-Glutamate5-semialdehyde in the cytosol. glutamate-5-semialdehyde dehydrogenase (EC 1.2.1.41), no gene assigned.
- ATP + CoA + H+ + hexacosanoate -> PPi + AMP + Hexacosanoyl-CoA in the cytosol. fatty-acid--CoA ligase (n-C26:0), peroxisomal (EC 6.2.1.3), no gene assigned.
- ATP + CoA + H+ + tetracosanoate -> PPi + AMP + Lignoceroyl-CoA in the cytosol. fatty-acid--CoA ligase (n-C24:0), peroxisomal (EC 6.2.1.3), no gene assigned.
- ATP + CoA + H+ + octadecynoate -> PPi + AMP + Octadecynoyl-CoA in the cytosol. fatty-acid--CoA ligase (octadecynoate) (EC 6.2.1.3), no gene assigned.
- H2O + trans-Hexacos-2-enoyl-CoA <-> (S)-3-Hydroxyhexacosyl-CoA in the cytosol. 3-hydroxyacyl-CoA dehydratase (3-hydroxyhexacosyl-CoA), peroxisomal (EC 4.2.1.17), no gene assigned.
- S + Dethiobiotin -> 2 H+ + BIOT in the cytosol. biotin synthase (EC 2.8.1.6), no gene assigned.
- GTP + Mevalonic acid -> GDP + 5-phosphomevalonate in the cytosol. mevalonate kinase (gtp) (EC 2.7.1.36), no gene assigned.
- AIR -> Phosphate + Glycolaldehyde + Toxopyrimidine in the cytosol. 4-amino-5-hydroxymethyl-2-methylpyrimidine synthetase, no gene assigned.
- S-Adenosyl-L-methionine + Cytosine -> S-Adenosyl-homocysteine + H+ + 5-Methylcytosine in the cytosol. cytosine 5-methyltransferase (EC 2.1.1.37), no gene assigned.
- 2,3-Dihydroxy-3-methylvalerate -> H2O + (R)-2-Oxo-3-methylpentanoate in the cytosol. dihydroxy-acid dehydratase (2,3-dihydroxy-3-methylpentanoate) (EC 4.2.1.9), no gene assigned.
- Starch <-> Dextrin in the cytosol. alpha-amylase (EC 3.2.1.1), no gene assigned.
- 2 H2O + Arabinan <-> 3 L-Arabinose in the cytosol. alpha-N-arabinofuranosidase (EC 3.2.1.55), no gene assigned.
- H2O + Salicin-6P -> D-glucose-6-phosphate + Saligenin in the cytosol. Salicin 6-phosphate glucohydrolase (EC 3.2.1.86), no gene assigned.
- H2O + 1,4-beta-D-Xylan <-> Xylose in the cytosol. xylan 1,4-beta-xylosidase (EC 3.2.1.37), no gene assigned.
- H2O + CMP + H+ -> NH3 + UMP in the cytosol. dCMP deaminase (CMP) (EC 3.5.4.12), no gene assigned.
- NAD + GTP -> NADP + GDP in the cytosol. NAD kinase (GTP) (EC 2.7.1.23), no gene assigned.
- NAD + dGTP -> NADP + dGDP in the cytosol. NAD kinase (dGTP) (EC 2.7.1.23), no gene assigned.
- NAD + TTP -> NADP + dTDP in the cytosol. NAD kinase (dTTP) (EC 2.7.1.23), no gene assigned.
- H2O + ATP + Cbl <-> Phosphate + PPi + Calomide in the cytosol. cob(I)alamin adenosyltransferase (EC 2.5.1.17), no gene assigned.
- H2O + Phosphatidylglycerophosphate -> Phosphate + H+ + Phospatidylglycerol (Ecoli) in the cytosol. Phosphatidylglycerol phosphate phosphatase (Ecoli) (EC 3.1.3.27), no gene assigned.
- 45 CDPglycerol + N-Acetyl-beta-D-mannosaminyl-1,4-N-acetyl-D- glucosaminyldiphosphoundecaprenol -> 45 CMP + Prenol-45n teichoic acid in the cytosol. CDP-glycerol:poly(glycerophosphate) glycerophosphotransferase (EC 2.7.8.12), no gene assigned.
- 45 UDP-glucose + Prenol-45n teichoic acid -> 45 UDP + Prenol-45n teichoic acid-glucose substituted in the cytosol. Poly(glycerol-phosphate) alpha-glucosyltransferase (EC 2.4.1.52), no gene assigned.
- CO2 + Diisoheptadecanoylphosphatidylethanolamine -> 2 H+ + Diisoheptadecanoylphosphatidylserine in the cytosol. isoheptadecanoyl-phosphatidylserine decarboxylase (EC 4.1.1.65), no gene assigned.
- CO2 + Dianteisoheptadecanoylphosphatidylethanolamine -> 2 H+ + Dianteisoheptadecanoylphosphatidylserine in the cytosol. anteisoheptadecanoyl-phosphatidylserine decarboxylase (EC 4.1.1.65), no gene assigned.
- CO2 + Diisotetradecanoylphosphatidylethanolamine -> 2 H+ + Diisotetradecanoylphosphatidylserine in the cytosol. isotetradecanoyl-phosphatidylserine decarboxylase (EC 4.1.1.65), no gene assigned.
- CO2 + Diisopentadecanoylphosphatidylethanolamine -> 2 H+ + Diisopentadecanoylphosphatidylserine in the cytosol. isopentadecanoyl-phosphatidylserine decarboxylase (EC 4.1.1.65), no gene assigned.
- CO2 + Dianteisopentadecanoylphosphatidylethanolamine -> 2 H+ + Dianteisopentadecanoylphosphatidylserine in the cytosol. anteisopentadecanoyl-phosphatidylserine decarboxylase (EC 4.1.1.65), no gene assigned.
- CO2 + Diisohexadecanoylphosphatidylethanolamine -> 2 H+ + Diisohexadecanoylphosphatidylserine in the cytosol. isohexadecanoyl-phosphatidylserine decarboxylase (EC 4.1.1.65), no gene assigned.
- 24 CDPglycerol + Diglucosyl-1,2 dipalmitoylglycerol -> 24 CMP + Palmitoyllipoteichoic acid (n=24), linked, unsubstituted in the cytosol. palmitoyl-lipoteichoic acid synthesis (n=24), linked, unsubstituted (EC 2.7.8.12), no gene assigned.
- 24 UDP-glucose + Palmitoyllipoteichoic acid (n=24), linked, unsubstituted -> 24 UDP + Palmitoyllipoteichoic acid (n=24), linked, glucose substituted in the cytosol. palmitoyl-lipoteichoic acid synthesis (n=24), linked, glucose substituted (EC 2.4.1.52), no gene assigned.
- 24 CDPglycerol + Diglucosyl-1,2 dimyristoylglycerol -> 24 CMP + Myristoyllipoteichoic acid (n=24), linked, unsubstituted in the cytosol. myristoyl-lipoteichoic acid synthesis (n=24), linked, unsubstituted (EC 2.7.8.12), no gene assigned.
- 24 UDP-glucose + Myristoyllipoteichoic acid (n=24), linked, unsubstituted -> 24 UDP + Myristoyllipoteichoic acid (n=24), linked, glucose substituted in the cytosol. myristoyl-lipoteichoic acid synthesis (n=24), linked, glucose substituted (EC 2.4.1.52), no gene assigned.
- 24 CDPglycerol + Diglucosyl-1,2 distearoylglycerol -> 24 CMP + Stearoyllipoteichoic acid (n=24), linked, unsubstituted in the cytosol. stearoyl-lipoteichoic acid synthesis (n=24), linked, unsubstituted (EC 2.7.8.12), no gene assigned.
- 24 UDP-glucose + Stearoyllipoteichoic acid (n=24), linked, unsubstituted -> 24 UDP + Stearoyllipoteichoic acid (n=24), linked, glucose substituted in the cytosol. stearoyl-lipoteichoic acid synthesis (n=24), linked, glucose substituted (EC 2.4.1.52), no gene assigned.
- 24 CDPglycerol + Diglucosyl-1,2 diisoheptadecanoylglycerol -> 24 CMP + Isoheptadecanoyllipoteichoic acid (n=24), linked, unsubstituted in the cytosol. isoheptadecanoyl-lipoteichoic acid synthesis (n=24), linked, unsubstituted (EC 2.7.8.12), no gene assigned.
- 24 UDP-glucose + Isoheptadecanoyllipoteichoic acid (n=24), linked, unsubstituted -> 24 UDP + Isoheptadecanoyllipoteichoic acid (n=24), linked, glucose substituted in the cytosol. isoheptadecanoyl-lipoteichoic acid synthesis (n=24), linked, glucose substituted (EC 2.4.1.52), no gene assigned.
- 24 CDPglycerol + Diglucosyl-1,2 dianteisoheptadecanoylglycerol -> 24 CMP + Anteisoheptadecanoyllipoteichoic acid (n=24), linked, unsubstituted in the cytosol. anteisoheptadecanoyl-lipoteichoic acid synthesis (n=24), linked, unsubstituted (EC 2.7.8.12), no gene assigned.
- 24 UDP-glucose + Anteisoheptadecanoyllipoteichoic acid (n=24), linked, unsubstituted -> 24 UDP + Anteisoheptadecanoyllipoteichoic acid (n=24), linked, glucose substituted in the cytosol. anteisoheptadecanoyl-lipoteichoic acid synthesis (n=24), linked, glucose substituted (EC 2.4.1.52), no gene assigned.
- 24 CDPglycerol + Diglucosyl-1,2 diisotetradecanoylglycerol -> 24 CMP + Isotetradecanoyllipoteichoic acid (n=24), linked, unsubstituted in the cytosol. isotetradecanoyl-lipoteichoic acid synthesis (n=24), linked, unsubstituted (EC 2.7.8.12), no gene assigned.
- 24 UDP-glucose + Isotetradecanoyllipoteichoic acid (n=24), linked, unsubstituted -> 24 UDP + Isotetradecanoyllipoteichoic acid (n=24), linked, glucose substituted in the cytosol. isotetradecanoyl-lipoteichoic acid synthesis (n=24), linked, glucose substituted (EC 2.4.1.52), no gene assigned.
- 24 CDPglycerol + Diglucosyl-1,2 diisopentadecanoylglycerol -> 24 CMP + Isopentadecanoyllipoteichoic acid (n=24), linked, unsubstituted in the cytosol. isopentadecanoyl-lipoteichoic acid synthesis (n=24), linked, unsubstituted (EC 2.7.8.12), no gene assigned.
- 24 UDP-glucose + Isopentadecanoyllipoteichoic acid (n=24), linked, unsubstituted -> 24 UDP + Isopentadecanoyllipoteichoic acid (n=24), linked, glucose substituted in the cytosol. isopentadecanoyl-lipoteichoic acid synthesis (n=24), linked, glucose substituted (EC 2.4.1.52), no gene assigned.
- 24 CDPglycerol + Diglucosyl-1,2 dianteisopentadecanoylglycerol -> 24 CMP + Anteisopentadecanoyllipoteichoic acid (n=24), linked, unsubstituted in the cytosol. anteisopentadecanoyl-lipoteichoic acid synthesis (n=24), linked, unsubstituted (EC 2.7.8.12), no gene assigned.
- 24 UDP-glucose + Anteisopentadecanoyllipoteichoic acid (n=24), linked, unsubstituted -> 24 UDP + Anteisopentadecanoyllipoteichoic acid (n=24), linked, glucose substituted in the cytosol. anteisopentadecanoyl-lipoteichoic acid synthesis (n=24), linked, glucose substituted (EC 2.4.1.52), no gene assigned.
- 24 CDPglycerol + Diglucosyl-1,2 diisohexadecanoylglycerol -> 24 CMP + Isohexadecanoyllipoteichoic acid (n=24), linked, unsubstituted in the cytosol. isohexadecanoyl-lipoteichoic acid synthesis (n=24), linked, unsubstituted (EC 2.7.8.12), no gene assigned.
- 24 UDP-glucose + Isohexadecanoyllipoteichoic acid (n=24), linked, unsubstituted -> 24 UDP + Isohexadecanoyllipoteichoic acid (n=24), linked, glucose substituted in the cytosol. isohexadecanoyl-lipoteichoic acid synthesis (n=24), linked, glucose substituted (EC 2.4.1.52), no gene assigned.
- S-Adenosyl-L-methionine + tRNA guanine -> S-Adenosyl-homocysteine + H+ + tRNA containing N1-methylguanine in the cytosol. S-Adenosyl-L-methionine:tRNA (guanine-N1-)-methyltransferase (EC 2.1.1.31), no gene assigned.
- S-Adenosyl-L-methionine + tRNA guanine -> S-Adenosyl-homocysteine + tRNA containing N7-methylguanine in the cytosol. S-Adenosyl-L-methionine:tRNA (guanine-N7-)-methyltransferase (EC 2.1.1.33), no gene assigned.
- S-Adenosyl-L-methionine + tRNA guanine -> S-Adenosyl-homocysteine + H+ + tRNA containing 2'-O-methylguanosine in the cytosol. S-Adenosyl-L-methionine:tRNA (guanosine-2'-O-)-methyltransferase (EC 2.1.1.34), no gene assigned.
- H2O + Penicillin G -> H+ + Benzylpenicilloic acid in the cytosol. rxn11599 (EC 3.5.2.6), no gene assigned.
- NAD + 4-(Phosphonooxy)-threonine <-> NADH + CO2 + 3-Amino-2-oxopropyl phosphate in the cytosol. 4-(phosphonooxy)threonine:NAD oxidoreductase (EC 1.1.1.262), no gene assigned.
- H2O + Plasmenylcholine -> Carboxylic acid + H+ + 1-Alkenylglycerophosphocholine in the cytosol. Plasmenylcholine 2-acylhydrolase (EC 3.1.1.4), no gene assigned.
- Fe2+ + Protoporphyrin <-> Heme + 2 H+ in the cytosol. ferrochelatase, no gene assigned.
- PPi + AICAR <-> PRPP + C04051 in the cytosol. adenine phosphoribosyltransferase (EC 2.4.2.7), no gene assigned.
- H2O + Gly-Cys -> Glycine + L-Cysteine in the cytosol. Gly-Cys aminopeptidase (EC 3.4.11.2), no gene assigned.
- H2O + Gly-Leu -> Glycine + L-Leucine in the cytosol. Gly-Leu aminopeptidase (EC 3.4.11.2), no gene assigned.
- H2O + Gly-Phe -> Glycine + L-Phenylalanine in the cytosol. Gly-Phe aminopeptidase (EC 3.4.11.2), no gene assigned.
- H2O + Gly-Tyr -> Glycine + L-Tyrosine in the cytosol. Gly-Try aminopeptidase (EC 3.4.11.2), no gene assigned.
- H2O + Crotonyl-CoA <-> 3-Hydroxybutyryl-CoA in the cytosol. 3-Hydroxybutyryl-CoA-hydratase, no gene assigned.
- NAD + 3-Hydroxybutyryl-CoA <-> NADH + H+ + Acetoacetyl-CoA in the cytosol. 3-Hydroxybutyryl-CoA-reductase, no gene assigned.
- NADP + H+ + ferrodoxin (reduced form 4:2) <-> NADPH + ferrodoxin (oxidized form 4:2) in the cytosol. ferredoxin-NADP reductase (EC 1.18.1.2), no gene assigned.
- 4-Aminobutanal + 1,3-Propanediamine + FADH2 -> H2O + FAD + Spermidine in the cytosol. Spermidine dehydrogenase, no gene assigned.
- 2 Undecaprenyl-diphospho-N-acetylmuramoyl--N-acetylglucosamine-L-ala-D-glu-meso-2-6-diaminopimeloyl-D-ala-D-ala -> 2 H+ + 2 Bactoprenyl diphosphate + two linked disacharide pentapeptide murein units (uncrosslinked, middle of chain) in the cytosol. Peptidoglycan subunit synthesis, no gene assigned.
- ATP + N-Acetyl-D-hexosamine <-> ADP + N-Acetyl-alpha-D-hexosamine 1-phosphate in the cytosol. ATP:N-acetyl-D-hexosamine 1-phosphotransferase (EC 2.7.1.162), no gene assigned.
- FAD + GLCN <-> FADH2 + 2-Keto-D-gluconic acid in the cytosol. D-Gluconate:(acceptor) 2-oxidoreductase (EC 1.1.99.3), no gene assigned.
- ATP + tRNA uridine + C15812 <-> PPi + AMP + C15811 + tRNA containing s2U in the cytosol. [enzyme]-S-sulfanylcysteine:tRNA-uridine sulfurtransferase(ATP-hydrolysing) (EC 2.8.1.4), no gene assigned.
- GDP + Mannosylfructose 6-phosphate -> D-fructose-6-phosphate + GDP-mannose in the cytosol. GDP-mannose: D-fructose-6-phosphate 2-alpha-D-mannosyltransferase (EC 2.4.1.246), no gene assigned.
- ATP + Protein tyrosine -> ADP + Protein tyrosine phosphate in the cytosol. ATP:[protein]-L-tyrosine O-phosphotransferase (receptor-type) (EC 2.7.10.1, 2.7.10.2, 2.7.12.1, 2.7.12.2), no gene assigned.
- H2O + Protein tyrosine phosphate -> Phosphate + H+ + Protein tyrosine in the cytosol. Protein-tyrosine-phosphate phosphohydrolase (EC 3.1.3.48), no gene assigned.